Generated from BioCyc Pathway/Genome Database (SystemsBioinformatics/pub-data): inosine-5'-phosphate biosynthesis I
Organism: Pseudomonas putida KT2440
6 reactions and 5 genes.

1. 5-amino-1-(5-phospho-D-ribosyl)imidazole:carbon-dioxide ligase (RXN0-742), EC 6.3.4.18
   5-amino-1-(5-phospho-beta-D-ribosyl)imidazole + hydrogencarbonate + ATP => N5-carboxyaminoimidazole ribonucleotide + phosphate + ADP + 2 H+  (CCO-CYTOSOL)
   Genes: PP_5335
   Note: BIOCYC: RXN0-742

2. 5-carboxyamino-1-(5-phospho-D-ribosyl)imidazole carboxymutase (RXN0-743), EC 5.4.99.18
   N5-carboxyaminoimidazole ribonucleotide => 5-amino-1-(5-phospho-D-ribosyl)imidazole-4-carboxylate  (CCO-CYTOSOL)
   Genes: PP_5336
   Note: BIOCYC: RXN0-743

3. 1-(5-Phosphoribosyl)-5-amino-4-carboxyimidazole:L-aspartate ligase (SAICARSYN-RXN), EC 6.3.2.6
   5-amino-1-(5-phospho-D-ribosyl)imidazole-4-carboxylate + ATP + L-aspartate => 5'-phosphoribosyl-4-(N-succinocarboxamide)-5-aminoimidazole + phosphate + ADP + H+  (CCO-CYTOSOL)
   Genes: PP_1240
   Note: BIOCYC: SAICARSYN-RXN

4. 1-(5'-Phosphoribosyl)-5-amino-4-(N-succinocarboxamide)-imidazole (AICARSYN-RXN), EC 4.3.2.2
   5'-phosphoribosyl-4-(N-succinocarboxamide)-5-aminoimidazole => 5-amino-1-(5-phospho-D-ribosyl)imidazole-4-carboxamide + fumarate  (CCO-CYTOSOL)
   Genes: PP_4016
   Note: BIOCYC: AICARSYN-RXN

5. 10-Formyltetrahydrofolate:5'-phosphoribosyl-5-amino-4- (AICARTRANSFORM-RXN), EC 2.1.2.3
   5-amino-1-(5-phospho-D-ribosyl)imidazole-4-carboxamide + a 10-formyltetrahydrofolate => 5-formamido-1-(5-phospho-D-ribosyl)-imidazole-4-carboxamide + a tetrahydrofolate  (CCO-CYTOSOL)
   Genes: PP_4822
   Note: BIOCYC: AICARTRANSFORM-RXN

6. IMP 1,2-hydrolase (decyclizing) (IMPCYCLOHYDROLASE-RXN), EC 3.5.4.10
   5-formamido-1-(5-phospho-D-ribosyl)-imidazole-4-carboxamide => IMP + H2O  (CCO-CYTOSOL)
   Genes: PP_4822
   Note: BIOCYC: IMPCYCLOHYDROLASE-RXN

Genes: PP_4016, PP_5336, PP_5335, PP_4822, PP_1240